Purine metabolism in Lacticaseibacillus rhamnosus GG
Subsystem of Lactobacillus rhamnosus GG ATCC 53103 (Tjmoutinho/Lactobacillus), a genome-scale metabolic model of Lacticaseibacillus rhamnosus GG. It holds 52 reactions and 39 genes.
The model file names no subsystems; reactions are grouped by the subsystem or pathway that their identifiers have in BiGG, VMH, KEGG or MetaCyc, so a group may be only a fragment of its pathway.

reaction | equation | compartment | EC | gene rule | PMID
rxn00062_c: ATP phosphohydrolase (protein-secreting) | H2O + ATP -> ADP + Phosphate + H+ | cytosol | 3.6.1.15, 3.6.1.3, 3.6.1.5 | 568703_._30_._peg_._1981 or 568703_._30_._peg_._2629 | -
rxn00242_c: guanosine-3',5'-bis(diphosphate) 3'-diphosphohydrolase | H2O + Guanosine 3',5'-bis(diphosphate) -> PPi + GDP | cytosol | 3.1.7.2 | 568703_._30_._peg_._1567 | -
rxn00097_c: ATP:AMP phosphotransferase | ATP + AMP + H+ <-> 2 ADP | cytosol | 2.7.4.3 | 568703_._30_._peg_._2483 | -
rxn05234_c: 2'-Deoxyguanosine 5'-triphosphate:oxydized-thioredoxin 2'-oxidoreductase | GTP + trdrd -> H2O + dGTP + trdox | cytosol | 1.17.4.2 | 568703_._30_._peg_._143 | -
rxn01353_c: ATP:dGDP phosphotransferase | ATP + dGDP <-> ADP + dGTP | cytosol | 2.7.4.6 | 568703_._30_._peg_._739 | -
rxn01444_c: ATP:deoxyguanosine 5'-phosphotransferase | ATP + Deoxyguanosine <-> ADP + H+ + dGMP | cytosol | 2.7.1.113 | (568703_._30_._peg_._1214 and 568703_._30_._peg_._1214) or 568703_._30_._peg_._1214 | -
rxn01509_c: ATP:(d)GMP phosphotransferase | ATP + H+ + dGMP <-> ADP + dGDP | cytosol | 2.7.4.12, 2.7.4.8 | 568703_._30_._peg_._1676 or 568703_._30_._peg_._1676 | -
rxn00790_c: 5-phosphoribosylamine:diphosphate phospho-alpha-D-ribosyltransferase (glutamate-amidating) | H2O + L-Glutamine + PRPP -> PPi + L-Glutamate + H+ + 5-Phosphoribosylamine | cytosol | 2.4.2.14 | 568703_._30_._peg_._1814 or 568703_._30_._peg_._104 | -
rxn02895_c: 5-Phospho-D-ribosylamine:glycine ligase (ADP-forming) | ATP + Glycine + 5-Phosphoribosylamine -> ADP + Phosphate + H+ + GAR | cytosol | 6.3.4.13 | 568703_._30_._peg_._1810 | -
rxn03004_c: 10-Formyltetrahydrofolate:5'-phosphoribosylglycinamide formyltransferase | 10-Formyltetrahydrofolate + GAR <-> H+ + Tetrahydrofolate + N-Formyl-GAR | cytosol | 2.1.2.2 | 568703_._30_._peg_._1812 or 568703_._30_._peg_._1812 | -
rxn03137_c: 10-Formyltetrahydrofolate:5'-phosphoribosyl-5-amino-4-imidazolecarboxamide formyltransferase | 10-Formyltetrahydrofolate + AICAR <-> Tetrahydrofolate + FAICAR | cytosol | 2.1.2.3 | 568703_._30_._peg_._1811 and 568703_._30_._peg_._1811 | -
rxn00832_c: IMP 1,2-hydrolase (decyclizing) | H2O + IMP <-> FAICAR | cytosol | 2.1.2.3, 3.5.4.10 | 568703_._30_._peg_._1811 and 568703_._30_._peg_._1811 | -
rxn03084_c: 5'-Phosphoribosylformylglycinamide:L-glutamine amido-ligase (ADP-forming) | H2O + ATP + L-Glutamine + N-Formyl-GAR -> ADP + Phosphate + L-Glutamate + H+ + 5'-Phosphoribosylformylglycinamidine | cytosol | 6.3.5.3 | 568703_._30_._peg_._1815 and 568703_._30_._peg_._1816 and 568703_._30_._peg_._1817 | -
rxn02937_c: 2-(Formamido)-N1-(5-phosphoribosyl)acetamidine cyclo-ligase (ADP-forming) | ATP + 5'-Phosphoribosylformylglycinamidine <-> ADP + Phosphate + H+ + AIR | cytosol | 6.3.3.1 | 568703_._30_._peg_._1813 or 568703_._30_._peg_._1813 | -
rxn00237_c: ATP:GDP phosphotransferase | ATP + GDP <-> ADP + GTP | cytosol | 2.7.4.6 | 568703_._30_._peg_._739 | -
rxn01548_c: guanosine:phosphate alpha-D-ribosyltransferase | Phosphate + Guanosine <-> Guanine + Ribose 1-phosphate | cytosol | 2.4.2.1, 2.4.2.15 | 568703_._30_._peg_._323 | -
rxn00915_c: GMP:diphosphate 5-phospho-alpha-D-ribosyltransferase | PRPP + Guanine -> PPi + H+ + GMP | cytosol | 2.4.2.22, 2.4.2.7, 2.4.2.8 | 568703_._30_._peg_._2523 | -
rxn00837_c: inosine-5'-phosphate:NADP+ oxidoreductase (aminating) | NADPH + 2 H+ + GMP -> NADP + NH3 + IMP | cytosol | 1.6.6.8, 1.7.1.7 | 568703_._30_._peg_._861 | -
rxn00838_c: IMP:L-aspartate ligase (GDP-forming) | GTP + L-Aspartate + IMP -> Phosphate + GDP + 2 H+ + Adenylosuccinate | cytosol | 6.3.4.4 | 568703_._30_._peg_._137 | -
rxn00800_c: N6-(1,2-dicarboxyethyl)AMP AMP-lyase (fumarate-forming) | Adenylosuccinate <-> AMP + Fumarate | cytosol | 4.3.2.2 | 568703_._30_._peg_._1072 or 568703_._30_._peg_._1072 | -
rxn03136_c: 1-(5'-Phosphoribosyl)-5-amino-4-(N-succinocarboxamide)-imidazole AMP-lyase | SAICAR <-> H+ + Fumarate + AICAR | cytosol | 4.3.2.2 | 568703_._30_._peg_._1072 or 568703_._30_._peg_._1072 | -
rxn00834_c: IMP:NAD+ oxidoreductase | H2O + NAD + IMP <-> NADH + H+ + XMP | cytosol | 1.1.1.205 | 568703_._30_._peg_._252 | -
rxn00239_c: ATP:GMP phosphotransferase | ATP + H+ + GMP <-> ADP + GDP | cytosol | 2.7.4.8 | 568703_._30_._peg_._1676 or 568703_._30_._peg_._1676 | -
rxn01446_c: Deoxyguanosine:orthophosphate ribosyltransferase | Phosphate + Deoxyguanosine <-> Guanine + deoxyribose-1-phosphate | cytosol | 2.4.2.1, 2.4.2.4 | 568703_._30_._peg_._323 | -
rxn01225_c: Guanine aminohydrolase | H2O + H+ + Guanine -> NH3 + XAN | cytosol | 3.5.4.3 | 568703_._30_._peg_._1136 or 568703_._30_._peg_._2221 | -
rxn01544_c: XMP:pyrophosphate phosphoribosyltransferase | PRPP + XAN -> PPi + H+ + XMP | cytosol | 2.4.2.22, 2.4.2.8 | 568703_._30_._peg_._2523 or 568703_._30_._peg_._1069 | -
rxn01649_c: Xanthosine:orthophosphate ribosyltransferase | Phosphate + Xanthosine <-> XAN + Ribose 1-phosphate | cytosol | 2.4.2.-, 2.4.2.1 | 568703_._30_._peg_._323 | -
rxn01358_c: inosine:phosphate alpha-D-ribosyltransferase | Phosphate + Inosine <-> HYXN + Ribose 1-phosphate | cytosol | 2.4.2.1, 2.4.2.15 | 568703_._30_._peg_._323 | -
rxn00836_c: IMP:diphosphate phospho-D-ribosyltransferase | PRPP + HYXN -> PPi + H+ + IMP | cytosol | 2.4.2.8 | 568703_._30_._peg_._2523 | -
rxn01985_c: Deoxyinosine:orthophosphate ribosyltransferase | Phosphate + Deoxyinosine <-> HYXN + deoxyribose-1-phosphate | cytosol | 2.4.2.1, 2.4.2.4 | 568703_._30_._peg_._323 | -
rxn01859_c: Deoxyadenosine:orthophosphate ribosyltransferase | Phosphate + Deoxyadenosine <-> Adenine + deoxyribose-1-phosphate | cytosol | 2.4.2.1 | 568703_._30_._peg_._323 | -
rxn00139_c: AMP:diphosphate phospho-D-ribosyltransferase | PRPP + Adenine -> PPi + AMP + H+ | cytosol | 2.4.2.7, 2.4.2.8 | 568703_._30_._peg_._1596 | -
rxn01138_c: Adenosine:phosphate alpha-D-ribosyltransferase | Phosphate + Adenosine <-> Adenine + Ribose 1-phosphate | cytosol | 2.4.2.1 | 568703_._30_._peg_._323 | -
rxn06205_c: urate-3-ribonucleoside:phosphate D-ribosyltransferase | Phosphate + Urate-3-ribonucleoside <-> Urate + Ribose 1-phosphate | cytosol | 2.4.2.16 | 568703_._30_._peg_._2220 | -
rxn03147_c: 1-(5-Phosphoribosyl)-5-amino-4-carboxyimidazole:L-aspartate ligase (ADP-forming) | ATP + L-Aspartate + 5'-Phosphoribosyl-4-carboxy-5-aminoimidazole -> ADP + Phosphate + H+ + SAICAR | cytosol | 6.3.2.6 | 568703_._30_._peg_._1818 or 568703_._30_._peg_._1813 | -
rxn00515_c: ATP:IDP phosphotransferase | ATP + IDP <-> ADP + ITP | cytosol | 2.7.4.6 | 568703_._30_._peg_._739 | -
rxn00775_c: ADPribose ribophosphohydrolase | H2O + ADPribose -> AMP + 2 H+ + ribose-5-phosphate | cytosol | 3.6.1.-, 3.6.1.13, 3.6.1.21 | 568703_._30_._peg_._1291 or 568703_._30_._peg_._1443 | -
rxn01508_c: ATP:deoxyadenosine 5'-phosphotransferase | ATP + Deoxyadenosine <-> ADP + H+ + dAMP | cytosol | 2.7.1.76 | 568703_._30_._peg_._1214 and 568703_._30_._peg_._1214 | -
rxn01127_c: ATP:dAMP phosphotransferase | ATP + H+ + dAMP <-> ADP + dADP | cytosol | 2.7.4.11, 2.7.4.3 | 568703_._30_._peg_._2483 | -
rxn00839_c: ATP:dADP phosphotransferase | ATP + dADP <-> ADP + dATP | cytosol | 2.7.4.6 | 568703_._30_._peg_._739 | -
rxn05231_c: 2'-Deoxyadenosine 5'-diphosphate:oxidized-thioredoxin 2'-oxidoreductase | ADP + trdrd -> H2O + dADP + trdox | cytosol | 1.17.4.1 | 568703_._30_._peg_._1471 and 568703_._30_._peg_._1472 and 568703_._30_._peg_._750 | -
rxn00303_c: ATP:GTP 3'-diphosphotransferase | ATP + GTP <-> AMP + 2 H+ + Guanosine 5'-triphosphate,3'-diphosphate | cytosol | 2.7.6.5 | 568703_._30_._peg_._1567 or 568703_._30_._peg_._852 | -
rxn00065_c: ATP diphosphate-lyase (cyclizing; 3',5'-cyclic-AMP-forming) | ATP -> PPi + H+ + cAMP | cytosol | 4.6.1.1 | 568703_._30_._peg_._851 or 568703_._30_._peg_._851 | -
rxn02521_c: 2',3'-Cyclic AMP 3'-nucleotidohydrolase | H2O + 2',3'-Cyclic AMP -> H+ + 3'-AMP | cytosol | 3.1.4.16 | 568703_._30_._peg_._1364 | -
rxn03483_c: 2',3'-Cyclic GMP 3'-nucleotidohydrolase | H2O + 2',3'-Cyclic GMP -> H+ + Gp | cytosol | 3.1.4.16 | 568703_._30_._peg_._1364 | -
rxn00134_c: ATP:adenosine 5'-phosphotransferase | ATP + Adenosine <-> ADP + AMP + H+ | cytosol | 2.7.1.20, 2.7.1.74 | 568703_._30_._peg_._1762 | -
rxn05233_c: 2'-Deoxyguanosine 5'-diphosphate:oxidized-thioredoxin 2'-oxidoreductase | GDP + trdrd -> H2O + dGDP + trdox | cytosol | 1.17.4.1 | 568703_._30_._peg_._1471 and 568703_._30_._peg_._1472 and 568703_._30_._peg_._750 | -
rxn04453_c: 5-Hydroxyisourate amidohydrolase | H2O + 5-Hydroxyisourate -> H+ + 5-Hydroxy-2-oxo-4-ureido-2,5-dihydro-1H-imidazole-5-carboxylate | cytosol | 3.5.2.17 | 568703_._30_._peg_._1454 | -
rxn04457_c: rxn04457 | 5-Hydroxy-2-oxo-4-ureido-2,5-dihydro-1H-imidazole-5-carboxylate -> CO2 + (R)-Allantoin | cytosol | - | - | -
rxn01858_c: Deoxyadenosine aminohydrolase | H2O + H+ + Deoxyadenosine -> NH3 + Deoxyinosine | cytosol | 3.5.4.4 | 568703_._30_._peg_._2221 | -
rxn01137_c: Adenosine aminohydrolase | H2O + H+ + Adenosine -> NH3 + Inosine | cytosol | 3.5.4.4 | 568703_._30_._peg_._2221 | -
rxn05232_c: 2'-Deoxyadenosine 5'-triphosphate:oxydized-thioredoxin 2'-oxidoreductase | ATP + trdrd -> H2O + dATP + trdox | cytosol | 1.17.4.2 | 568703_._30_._peg_._143 | -

Genes: 568703_._30_._peg_._2523, 568703_._30_._peg_._1981, 568703_._30_._peg_._2629, 568703_._30_._peg_._323, 568703_._30_._peg_._1072, 568703_._30_._peg_._1567, 568703_._30_._peg_._861, 568703_._30_._peg_._2483, 568703_._30_._peg_._143, 568703_._30_._peg_._1214, 568703_._30_._peg_._1596, 568703_._30_._peg_._1814, 568703_._30_._peg_._104, 568703_._30_._peg_._739, 568703_._30_._peg_._137, 568703_._30_._peg_._1676, 568703_._30_._peg_._1818, 568703_._30_._peg_._1813, 568703_._30_._peg_._1069, 568703_._30_._peg_._1811, 568703_._30_._peg_._1291, 568703_._30_._peg_._1443, 568703_._30_._peg_._1810, 568703_._30_._peg_._2220, 568703_._30_._peg_._1471, 568703_._30_._peg_._1472, 568703_._30_._peg_._750, 568703_._30_._peg_._852, 568703_._30_._peg_._851, 568703_._30_._peg_._1364, 568703_._30_._peg_._252, 568703_._30_._peg_._1815, 568703_._30_._peg_._1816, 568703_._30_._peg_._1817, 568703_._30_._peg_._1762, 568703_._30_._peg_._1454, 568703_._30_._peg_._1136, 568703_._30_._peg_._2221, 568703_._30_._peg_._1812